# Biosynthesis of secondary metabolites - Aminobacter aminovorans (part 3 of 3)
KEGG pathway aak01110
Organism: Aminobacter aminovorans (Prokaryotes > Bacteria > Alphaproteobacteria > Aminobacter)
The steps and any description are KEGG's general ones. This genome's genes are matched to them by orthology.

Further reactions:
* Phosphatidate <=> CDP-diacylglycerol. CTP + Phosphatidate <=> Diphosphate + CDP-diacylglycerol (R01799, EC 2.7.7.41). Catalysed by phosphatidate cytidylyltransferase: AA2016_3817.
* CDP-diacylglycerol <=> Phosphatidylcholine. CDP-diacylglycerol + Choline <=> CMP + Phosphatidylcholine (R05794, EC 2.7.8.24). Catalysed by phosphatidylcholine synthase: AA2016_3694.
* Phosphatidate <=> 1-Acyl-sn-glycerol 3-phosphate. Phosphatidate + CoA <=> 1-Acyl-sn-glycerol 3-phosphate + Acyl-CoA (R02241, EC 2.3.1.51). Catalysed by 1-acyl-sn-glycerol-3-phosphate acyltransferase: AA2016_1739.
* 1,2-Diacyl-sn-glycerol <=> Phosphatidate. ATP + 1,2-Diacyl-sn-glycerol <=> ADP + Phosphatidate (R02240, EC 2.7.1.107). Catalysed by diacylglycerol kinase (ATP): AA2016_3897; diacylglycerol kinase (ATP): AA2016_2490.
* Phosphatidylcholine <=> (9Z,12Z,15Z)-Octadecatrienoic acid. Phosphatidylcholine + H2O <=> 2-Acyl-sn-glycero-3-phosphocholine + (9Z,12Z,15Z)-Octadecatrienoic acid (R07860, EC 3.1.1.32). Catalysed by cGAMP-activated phospholipase: AA2016_6304.
* Phosphatidylethanolamine <=> Phosphatidyl-N-methylethanolamine. S-Adenosyl-L-methionine + Phosphatidylethanolamine <=> S-Adenosyl-L-homocysteine + Phosphatidyl-N-methylethanolamine (R02056, EC 2.1.1.17). Catalysed by phosphatidylethanolamine/phosphatidyl-N-methylethanolamine N-methyltransferase: AA2016_0729, AA2016_2580, AA2016_5402.
* Phosphatidyl-N-methylethanolamine <=> Phosphatidyl-N-dimethylethanolamine. S-Adenosyl-L-methionine + Phosphatidyl-N-methylethanolamine <=> S-Adenosyl-L-homocysteine + Phosphatidyl-N-dimethylethanolamine (R03424, EC 2.1.1.71). Catalysed by phosphatidylethanolamine/phosphatidyl-N-methylethanolamine N-methyltransferase: AA2016_0729, AA2016_2580, AA2016_5402.
* Phosphatidyl-N-dimethylethanolamine <=> Phosphatidylcholine. S-Adenosyl-L-methionine + Phosphatidyl-N-dimethylethanolamine <=> S-Adenosyl-L-homocysteine + Phosphatidylcholine (R01320, EC 2.1.1.71). Catalysed by phosphatidylethanolamine/phosphatidyl-N-methylethanolamine N-methyltransferase: AA2016_0729, AA2016_2580, AA2016_5402.
* ADP <=> ATP. ATP + NDP <=> ADP + Nucleoside triphosphate (R00331, EC 2.7.4.6). Catalysed by nucleoside-diphosphate kinase: AA2016_4494.
* L-Glutamate 5-semialdehyde <=> L-Glutamyl 5-phosphate. L-Glutamate 5-semialdehyde + Orthophosphate + NADP+ <=> L-Glutamyl 5-phosphate + NADPH + H+ (R03313, EC 1.2.1.41). Catalysed by glutamate-5-semialdehyde dehydrogenase: AA2016_1303.
* N-Acetyl-L-glutamate 5-semialdehyde <=> N-Acetyl-L-glutamate 5-phosphate. N-Acetyl-L-glutamate 5-semialdehyde + Orthophosphate + NADP+ <=> N-Acetyl-L-glutamate 5-phosphate + NADPH + H+ (R03443, EC 1.2.1.38). Catalysed by N-acetyl-gamma-glutamyl-phosphate reductase: AA2016_4022.
* L-Ornithine <=> Putrescine. L-Ornithine <=> Putrescine + CO2 (R00670, EC 4.1.1.17). Catalysed by ornithine decarboxylase: AA2016_2063, AA2016_2785.
* L-Ornithine <=> L-Proline. L-Ornithine <=> L-Proline + Ammonia (R00671, EC 4.3.1.12). Catalysed by ornithine cyclodeaminase: AA2016_0895.
* sn-Glycerol 3-phosphate <=> Glycerone phosphate. sn-Glycerol 3-phosphate + NAD+ <=> Glycerone phosphate + NADH + H+ (R00842, EC 1.1.1.94). Catalysed by glycerol-3-phosphate dehydrogenase (NAD(P)+): AA2016_1032.
* sn-Glycerol 3-phosphate <=> Glycerone phosphate. sn-Glycerol 3-phosphate + NADP+ <=> Glycerone phosphate + NADPH + H+ (R00844, EC 1.1.1.94). Catalysed by glycerol-3-phosphate dehydrogenase (NAD(P)+): AA2016_1032.
* sn-Glycerol 3-phosphate <=> Glycerone phosphate. sn-Glycerol 3-phosphate + FAD <=> Glycerone phosphate + FADH2 (R00848, EC 1.1.5.3). Catalysed by glycerol-3-phosphate dehydrogenase: AA2016_1840, AA2016_4141, AA2016_5862, AA2016_6446.
* sn-Glycerol 3-phosphate <=> 1-Acyl-sn-glycerol 3-phosphate. Acyl phosphate + sn-Glycerol 3-phosphate <=> 1-Acyl-sn-glycerol 3-phosphate + Orthophosphate (R12241, EC 2.3.1.275). Catalysed by acyl phosphate:glycerol-3-phosphate acyltransferase: AA2016_3855.
* D-Ribulose 5-phosphate <=> D-Xylulose 5-phosphate (R01529, EC 5.1.3.1). Catalysed by ribulose-phosphate 3-epimerase: AA2016_0485.
* 2-Polyprenyl-6-methoxyphenol <=> 2-Polyprenyl-6-methoxy-1,4-benzoquinone. 2-Polyprenyl-6-methoxyphenol + Oxygen <=> 2-Polyprenyl-6-methoxy-1,4-benzoquinone + H2O (R08773, EC 1.14.13.-). Catalysed by 2-octaprenyl-6-methoxyphenol hydroxylase: AA2016_1014, AA2016_3695.
* 2-Polyprenyl-6-methoxy-1,4-benzoquinone <=> 2-Polyprenyl-3-methyl-6-methoxy-1,4-benzoquinone. 2-Polyprenyl-6-methoxy-1,4-benzoquinone + S-Adenosyl-L-methionine <=> 2-Polyprenyl-3-methyl-6-methoxy-1,4-benzoquinone + S-Adenosyl-L-homocysteine (R08774). Catalysed by demethylmenaquinone methyltransferase / 2-methoxy-6-polyprenyl-1,4-benzoquinol methylase: AA2016_0120.
* D-Fructose 6-phosphate <=> D-Fructose 1,6-bisphosphate. ATP + D-Fructose 6-phosphate <=> ADP + D-Fructose 1,6-bisphosphate (R00756, EC 2.7.1.11). Catalysed by ATP-dependent phosphofructokinase / diphosphate-dependent phosphofructokinase: AA2016_1868.
* D-Fructose 1,6-bisphosphate <=> Glycerone phosphate + D-Glyceraldehyde 3-phosphate (R01068, EC 4.1.2.13). Catalysed by fructose-bisphosphate aldolase, class I: AA2016_1546.
* D-Glyceraldehyde 3-phosphate <=> Glycerone phosphate (R01015, EC 5.3.1.1). Catalysed by triosephosphate isomerase (TIM): AA2016_3800.
* D-Glyceraldehyde 3-phosphate <=> 3-Phospho-D-glyceroyl phosphate. D-Glyceraldehyde 3-phosphate + Orthophosphate + NAD+ <=> 3-Phospho-D-glyceroyl phosphate + NADH + H+ (R01061, EC 1.2.1.12). Catalysed by glyceraldehyde 3-phosphate dehydrogenase (phosphorylating): AA2016_1552.
* D-Glyceraldehyde 3-phosphate + D-Fructose 6-phosphate <=> D-Erythrose 4-phosphate + D-Xylulose 5-phosphate. D-Fructose 6-phosphate + D-Glyceraldehyde 3-phosphate <=> D-Erythrose 4-phosphate + D-Xylulose 5-phosphate (R01067, EC 2.2.1.1). Catalysed by transketolase: AA2016_1553, AA2016_6521, AA2016_6522.
* D-Glyceraldehyde 3-phosphate + Sedoheptulose 7-phosphate <=> D-Xylulose 5-phosphate + D-Ribose 5-phosphate. Sedoheptulose 7-phosphate + D-Glyceraldehyde 3-phosphate <=> D-Ribose 5-phosphate + D-Xylulose 5-phosphate (R01641, EC 2.2.1.1). Catalysed by transketolase: AA2016_1553, AA2016_6521, AA2016_6522.
* D-Ribose 5-phosphate <=> 5-Phospho-alpha-D-ribose 1-diphosphate. ATP + D-Ribose 5-phosphate <=> AMP + 5-Phospho-alpha-D-ribose 1-diphosphate (R01049, EC 2.7.6.1). Catalysed by ribose-phosphate pyrophosphokinase: AA2016_2423.
* D-Ribose 5-phosphate <=> D-Ribulose 5-phosphate (R01056, EC 5.3.1.6). Catalysed by ribose 5-phosphate isomerase A: AA2016_3144.
* D-Glyceraldehyde 3-phosphate + Sedoheptulose 7-phosphate <=> D-Erythrose 4-phosphate + D-Fructose 6-phosphate. Sedoheptulose 7-phosphate + D-Glyceraldehyde 3-phosphate <=> D-Erythrose 4-phosphate + D-Fructose 6-phosphate (R08575, EC 2.2.1.2). Catalysed by transaldolase: AA2016_1276.
* D-Fructose 6-phosphate <=> D-Fructose 1,6-bisphosphate. D-Fructose 1,6-bisphosphate + H2O <=> D-Fructose 6-phosphate + Orthophosphate (R00762, EC 3.1.3.11). Catalysed by fructose-1,6-bisphosphatase II / sedoheptulose-1,7-bisphosphatase: AA2016_3393.
* D-Fructose 6-phosphate <=> D-Fructose 1,6-bisphosphate. Diphosphate + D-Fructose 6-phosphate <=> Orthophosphate + D-Fructose 1,6-bisphosphate (R00764, EC 2.7.1.90). Catalysed by ATP-dependent phosphofructokinase / diphosphate-dependent phosphofructokinase: AA2016_1868.
* L-2-Aminoadipate <=> 2-Oxoadipate. L-2-Aminoadipate + 2-Oxoglutarate <=> 2-Oxoadipate + L-Glutamate (R01939, EC 2.6.1.39). Catalysed by 2-aminoadipate transaminase: AA2016_4907.
* 2-Oxoadipate <=> Glutaryl-CoA. 2-Oxoadipate + CoA + NAD+ <=> Glutaryl-CoA + CO2 + NADH + H+ (R01933, EC 1.2.1.-). Catalysed by dihydrolipoyl dehydrogenase: AA2016_0977, AA2016_1692, AA2016_2627, AA2016_3784, AA2016_6105; 2-oxoglutarate dehydrogenase E2 component (dihydrolipoamide succinyltransferase): AA2016_0971.
* Glutaryl-CoA <=> Crotonoyl-CoA. Glutaryl-CoA + Electron-transferring flavoprotein <=> Crotonoyl-CoA + Reduced electron-transferring flavoprotein + CO2 (R02488, EC 1.3.8.6). Catalysed by glutaryl-CoA dehydrogenase: AA2016_4180.
* Indole <=> L-Tryptophan. L-Serine + Indole <=> L-Tryptophan + H2O (R00674, EC 4.2.1.20). Catalysed by tryptophan synthase alpha chain: AA2016_0754; tryptophan synthase beta chain: AA2016_0753.
* Shikimate <=> 3-Dehydroshikimate. Shikimate + PQQ <=> 3-Dehydroshikimate + PQQH2 (R02415, EC 1.1.5.8). Catalysed by quinate dehydrogenase (quinone): AA2016_2351.
* L-Arginine <=> Urea + L-Ornithine. L-Arginine + H2O <=> L-Ornithine + Urea (R00551, EC 3.5.3.1). Catalysed by arginase: AA2016_0896.
* L-Arginine <=> L-Citrulline. L-Arginine + H2O <=> L-Citrulline + Ammonia (R00552, EC 3.5.3.6). Catalysed by arginine deiminase: AA2016_3219.
* Agmatine <=> Putrescine. Agmatine + H2O <=> Putrescine + Urea (R01157, EC 3.5.3.11). Catalysed by agmatinase: AA2016_2448, AA2016_2635, AA2016_2659, AA2016_4021.
* Propanoyl-CoA <=> (S)-Methylmalonyl-CoA. ATP + Propanoyl-CoA + HCO3- <=> ADP + Orthophosphate + (S)-Methylmalonyl-CoA (R01859, EC 6.4.1.3). Catalysed by propionyl-CoA carboxylase alpha subunit: AA2016_0826; propionyl-CoA carboxylase beta subunit: AA2016_0827.
* Prephenate <=> 3-(4-Hydroxyphenyl)pyruvate. Prephenate + NAD+ <=> 3-(4-Hydroxyphenyl)pyruvate + CO2 + NADH + H+ (R01728, EC 1.3.1.12). Catalysed by cyclohexadieny/prephenate dehydrogenase: AA2016_1735.
* Isocitrate <=> Oxalosuccinate. Isocitrate + NADP+ <=> Oxalosuccinate + NADPH + H+ (R01899, EC 1.1.1.42). Catalysed by isocitrate dehydrogenase: AA2016_3925.
* Oxalosuccinate <=> 2-Oxoglutarate. Oxalosuccinate <=> 2-Oxoglutarate + CO2 (R00268, EC 1.1.1.42). Catalysed by isocitrate dehydrogenase: AA2016_3925.
* (S)-Malate <=> Fumarate. (S)-Malate <=> Fumarate + H2O (R01082, EC 4.2.1.2). Catalysed by fumarate hydratase, class II: AA2016_4224.
* D-Glucose 1-phosphate <=> alpha-D-Glucose 6-phosphate (R00959, EC 5.4.2.2). Catalysed by phosphoglucomutase: AA2016_4740; phosphomannomutase / phosphoglucomutase: AA2016_4731.
* alpha-D-Glucose 6-phosphate <=> beta-D-Glucose 6-phosphate (R02739, EC 5.3.1.9). Catalysed by glucose-6-phosphate isomerase: AA2016_5383.
* beta-D-Glucose 6-phosphate <=> D-Glucono-1,5-lactone 6-phosphate. beta-D-Glucose 6-phosphate + NADP+ <=> D-Glucono-1,5-lactone 6-phosphate + NADPH + H+ (R02736, EC 1.1.1.363, 1.1.1.49). Catalysed by glucose-6-phosphate 1-dehydrogenase: AA2016_5206.
* D-Glucono-1,5-lactone 6-phosphate <=> 6-Phospho-D-gluconate. D-Glucono-1,5-lactone 6-phosphate + H2O <=> 6-Phospho-D-gluconate (R02035, EC 3.1.1.31). Catalysed by 6-phosphogluconolactonase: AA2016_5207.
* 6-Phospho-D-gluconate <=> D-Ribulose 5-phosphate. 6-Phospho-D-gluconate + NADP+ <=> D-Ribulose 5-phosphate + CO2 + NADPH + H+ (R01528, EC 1.1.1.44). Catalysed by 6-phosphogluconate dehydrogenase: AA2016_0302.
* 6-Phospho-D-gluconate <=> D-Ribulose 5-phosphate. 6-Phospho-D-gluconate + NAD+ <=> D-Ribulose 5-phosphate + CO2 + NADH + H+ (R10221, EC 1.1.1.343). Catalysed by 6-phosphogluconate dehydrogenase: AA2016_0302.
* beta-D-Glucose 6-phosphate <=> D-Glucono-1,5-lactone 6-phosphate. beta-D-Glucose 6-phosphate + NAD+ <=> D-Glucono-1,5-lactone 6-phosphate + NADH + H+ (R10907, EC 1.1.1.363). Catalysed by glucose-6-phosphate 1-dehydrogenase: AA2016_5206.
* alpha-D-Glucose 6-phosphate <=> beta-D-Fructose 6-phosphate (R02740, EC 5.3.1.9). Catalysed by glucose-6-phosphate isomerase: AA2016_5383.
* alpha-D-Glucose 6-phosphate <=> D-Fructose 6-phosphate (R13199, EC 5.3.1.9). Catalysed by glucose-6-phosphate isomerase: AA2016_5383.
* D-Glucose 1-phosphate <=> D-Glucose 6-phosphate (R08639, EC 5.4.2.2). Catalysed by phosphoglucomutase: AA2016_4740; phosphomannomutase / phosphoglucomutase: AA2016_4731.
* D-Glucose 6-phosphate <=> D-Glucose. ATP + D-Glucose <=> ADP + D-Glucose 6-phosphate (R00299, EC 2.7.1.2). Catalysed by glucokinase: AA2016_0697.
* D-Gluconic acid <=> 6-Phospho-D-gluconate. ATP + D-Gluconic acid <=> ADP + 6-Phospho-D-gluconate (R01737, EC 2.7.1.12). Catalysed by gluconokinase: AA2016_4344.
* D-Glucose 6-phosphate <=> D-Fructose 6-phosphate (R00771, EC 5.3.1.9). Catalysed by glucose-6-phosphate isomerase: AA2016_5383.
* 1D-myo-Inositol 3-phosphate <=> myo-Inositol. 1D-myo-Inositol 3-phosphate + H2O <=> myo-Inositol + Orthophosphate (R01187, EC 3.1.3.25). Catalysed by myo-inositol-1(or 4)-monophosphatase: AA2016_1417, AA2016_1634, AA2016_1636, AA2016_4196.
* myo-Inositol <=> 2,4,6/3,5-Pentahydroxycyclohexanone. myo-Inositol + NAD+ <=> 2,4,6/3,5-Pentahydroxycyclohexanone + NADH + H+ (R01183, EC 1.1.1.18). Catalysed by myo-inositol 2-dehydrogenase / D-chiro-inositol 1-dehydrogenase: AA2016_2143.
* Starch <=> D-Glucose 1-phosphate. Starch + Orthophosphate <=> Amylose + D-Glucose 1-phosphate (R02111, EC 2.4.1.1). Catalysed by glycogen phosphorylase: AA2016_4744.
* L-Homoserine <=> O-Succinyl-L-homoserine. Succinyl-CoA + L-Homoserine <=> CoA + O-Succinyl-L-homoserine (R01777, EC 2.3.1.46). Catalysed by homoserine O-acetyltransferase/O-succinyltransferase: AA2016_3382; homoserine O-succinyltransferase/O-acetyltransferase: AA2016_1733.
* Succinate <=> Succinyl-CoA. ATP + Succinate + CoA <=> ADP + Orthophosphate + Succinyl-CoA (R00405, EC 6.2.1.5). Catalysed by succinyl-CoA synthetase alpha subunit: AA2016_0969; succinyl-CoA synthetase beta subunit: AA2016_0968.
* Succinate <=> Fumarate. Quinone + Succinate <=> Hydroquinone + Fumarate (R02164, EC 1.3.5.1). Catalysed by succinate dehydrogenase flavoprotein subunit: AA2016_1003; succinate dehydrogenase iron-sulfur subunit: AA2016_1006; succinate dehydrogenase cytochrome b subunit: AA2016_1001; succinate dehydrogenase membrane anchor subunit: AA2016_1002.
* L-Threonine <=> Glycine. L-Threonine <=> Glycine + Acetaldehyde (R00751, EC 4.1.2.48). Catalysed by threonine aldolase: AA2016_2016, AA2016_6200.
* L-Threonine <=> 2-Oxobutanoate. L-Threonine <=> 2-Oxobutanoate + Ammonia (R00996, EC 4.3.1.19). Catalysed by threonine dehydratase: AA2016_3278, AA2016_4727, AA2016_5735; L-serine/L-threonine ammonia-lyase: AA2016_2530.
* Fe-coproporphyrin III <=> Coproporphyrin III. Fe-coproporphyrin III + 2 H+ <=> Coproporphyrin III + Fe2+ (R11329, EC 4.99.1.9). Catalysed by protoporphyrin/coproporphyrin ferrochelatase: AA2016_2030.
* Aminofructose 6-phosphate <=> Iminoerythrose 4-phosphate. Aminofructose 6-phosphate + D-Ribose 5-phosphate <=> Iminoerythrose 4-phosphate + Sedoheptulose 7-phosphate (R06590, EC 2.2.1.1). Catalysed by transketolase: AA2016_1553, AA2016_6521, AA2016_6522.
* AMP <=> ADP. ATP + AMP <=> 2 ADP (R00127, EC 2.7.4.3). Catalysed by adenylate kinase: AA2016_3525.
* IMP <=> 1-(5'-Phosphoribosyl)-5-formamido-4-imidazolecarboxamide. IMP + H2O <=> 1-(5'-Phosphoribosyl)-5-formamido-4-imidazolecarboxamide (R01127, EC 3.5.4.10). Catalysed by phosphoribosylaminoimidazolecarboxamide formyltransferase / IMP cyclohydrolase: AA2016_1256.
* IMP <=> Xanthosine 5'-phosphate. IMP + NAD+ + H2O <=> Xanthosine 5'-phosphate + NADH + H+ (R01130, EC 1.1.1.205). Catalysed by IMP dehydrogenase: AA2016_4077.
* Xanthosine 5'-phosphate <=> Xanthine. Xanthosine 5'-phosphate + Diphosphate <=> Xanthine + 5-Phospho-alpha-D-ribose 1-diphosphate (R02142, EC 2.4.2.22, 2.4.2.8). Catalysed by hypoxanthine phosphoribosyltransferase: AA2016_1744; xanthine phosphoribosyltransferase: AA2016_3262.
* Xanthosine 5'-phosphate <=> Xanthosine. Xanthosine 5'-phosphate + H2O <=> Xanthosine + Orthophosphate (R02719, EC 3.1.3.5). Catalysed by 5'/3'-nucleotidase: AA2016_3347, AA2016_5943; 5'-nucleotidase / UDP-sugar diphosphatase: AA2016_2031.
* Xanthosine <=> Xanthine. Xanthosine + Orthophosphate <=> Xanthine + alpha-D-Ribose 1-phosphate (R02297, EC 2.4.2.1). Catalysed by purine-nucleoside phosphorylase: AA2016_0127; purine-nucleoside phosphorylase: AA2016_3443.
* Sulfate <=> Adenylyl sulfate. ATP + Sulfate <=> Diphosphate + Adenylyl sulfate (R00529, EC 2.7.7.4). Catalysed by bifunctional enzyme CysN/CysC: AA2016_4753; sulfate adenylyltransferase subunit 2: AA2016_4754.
* L-Asparagine <=> L-Aspartate. ATP + L-Aspartate + L-Glutamine + H2O <=> AMP + Diphosphate + L-Asparagine + L-Glutamate (R00578, EC 6.3.5.4). Catalysed by asparagine synthase (glutamine-hydrolysing): AA2016_0445, AA2016_2712.
* N-Acetylornithine <=> L-Ornithine. N-Acetylornithine + H2O <=> Acetate + L-Ornithine (R00669, EC 3.5.1.16). Catalysed by acetylornithine deacetylase: AA2016_1144, AA2016_5555, AA2016_6194.
* Ethanol <=> Acetaldehyde. Ethanol + NAD+ <=> Acetaldehyde + NADH + H+ (R00754, EC 1.1.1.1). Catalysed by S-(hydroxymethyl)glutathione dehydrogenase / alcohol dehydrogenase: AA2016_1680, AA2016_3423; alcohol dehydrogenase, propanol-preferring: AA2016_3227, AA2016_5470.
* 5-Phosphoribosylamine <=> 5-Phospho-alpha-D-ribose 1-diphosphate. 5-Phosphoribosylamine + Diphosphate + L-Glutamate <=> L-Glutamine + 5-Phospho-alpha-D-ribose 1-diphosphate + H2O (R01072, EC 2.4.2.14). Catalysed by amidophosphoribosyltransferase: AA2016_4547.
* L-Leucine <=> 4-Methyl-2-oxopentanoate. L-Leucine + H2O + NAD+ <=> 4-Methyl-2-oxopentanoate + Ammonia + NADH + H+ (R01088, EC 1.4.1.9). Catalysed by leucine dehydrogenase: AA2016_1009.
* L-Leucine <=> 4-Methyl-2-oxopentanoate. L-Leucine + 2-Oxoglutarate <=> 4-Methyl-2-oxopentanoate + L-Glutamate (R01090, EC 2.6.1.42). Catalysed by branched-chain amino acid aminotransferase: AA2016_2440, AA2016_4715.
* Butanoyl-CoA <=> Crotonoyl-CoA. Butanoyl-CoA + FAD <=> FADH2 + Crotonoyl-CoA (R01175, EC 1.3.8.7). Catalysed by acyl-CoA dehydrogenase: AA2016_1881, AA2016_3651, AA2016_5728.
* alpha-D-Glucose <=> beta-D-Glucose (R01602, EC 5.1.3.3). Catalysed by aldose 1-epimerase: AA2016_2134, AA2016_4945.
* beta-D-Glucose <=> beta-D-Glucose 6-phosphate. ATP + beta-D-Glucose <=> ADP + beta-D-Glucose 6-phosphate (R01600, EC 2.7.1.2). Catalysed by glucokinase: AA2016_0697.
* Apo-[acyl-carrier protein] <=> Acyl-carrier protein. CoA + Apo-[acyl-carrier protein] <=> Adenosine 3',5'-bisphosphate + Acyl-carrier protein (R01625, EC 2.7.8.7). Catalysed by holo-[acyl-carrier protein] synthase: AA2016_4630.
* alpha-D-Glucose <=> alpha-D-Glucose 6-phosphate. ATP + alpha-D-Glucose <=> ADP + alpha-D-Glucose 6-phosphate (R01786, EC 2.7.1.2). Catalysed by glucokinase: AA2016_0697.
* (S)-3-Hydroxybutanoyl-CoA <=> Acetoacetyl-CoA. (S)-3-Hydroxybutanoyl-CoA + NAD+ <=> Acetoacetyl-CoA + NADH + H+ (R01975, EC 1.1.1.35). Catalysed by 3-hydroxyacyl-CoA dehydrogenase / enoyl-CoA hydratase / 3-hydroxybutyryl-CoA epimerase: AA2016_5324.
* N-Acetylornithine <=> N-Acetyl-L-glutamate 5-semialdehyde. N-Acetylornithine + 2-Oxoglutarate <=> N-Acetyl-L-glutamate 5-semialdehyde + L-Glutamate (R02283, EC 2.6.1.11). Catalysed by acetylornithine/N-succinyldiaminopimelate aminotransferase: AA2016_5308.
* (S)-3-Hydroxybutanoyl-CoA <=> Crotonoyl-CoA. (S)-3-Hydroxybutanoyl-CoA <=> Crotonoyl-CoA + H2O (R03026, EC 4.2.1.150, 4.2.1.17). Catalysed by enoyl-CoA hydratase: AA2016_5504; short-chain-enoyl-CoA hydratase: AA2016_1987, AA2016_6278, AA2016_6386; 3-hydroxyacyl-CoA dehydrogenase / enoyl-CoA hydratase / 3-hydroxybutyryl-CoA epimerase: AA2016_5324.
* (S)-2-Methylbutanoyl-CoA <=> 2-Methylbut-2-enoyl-CoA. (S)-2-Methylbutanoyl-CoA + Acceptor <=> 2-Methylbut-2-enoyl-CoA + Reduced acceptor (R03172, EC 1.3.8.7). Catalysed by acyl-CoA dehydrogenase: AA2016_1881, AA2016_3651, AA2016_5728.
* Links (S)-2-Methylbutanoyl-CoA and CoA. (S)-2-Methylbutanoyl-CoA + Enzyme N6-(dihydrolipoyl)lysine <=> CoA + [Dihydrolipoyllysine-residue (2-methylpropanoyl)transferase] S-(2-methylbutanoyl)dihydrolipoyllysine (R03174, EC 2.3.1.168). Catalysed by 2-oxoisovalerate dehydrogenase E2 component (dihydrolipoyl transacylase): AA2016_1691.
* (S,S)-Butane-2,3-diol <=> (S)-Acetoin. (S,S)-Butane-2,3-diol + NAD+ <=> (S)-Acetoin + NADH + H+ (R03707, EC 1.1.1.76). Catalysed by meso-butanediol dehydrogenase / (S,S)-butanediol dehydrogenase / diacetyl reductase: AA2016_3640.
* 5-Phosphoribosylamine <=> 5'-Phosphoribosylglycinamide. ATP + 5-Phosphoribosylamine + Glycine <=> ADP + Orthophosphate + 5'-Phosphoribosylglycinamide (R04144, EC 6.3.4.13). Catalysed by phosphoribosylamine---glycine ligase: AA2016_4868.
* 5'-Phosphoribosylglycinamide <=> 5'-Phosphoribosyl-N-formylglycinamide. 10-Formyltetrahydrofolate + 5'-Phosphoribosylglycinamide <=> Tetrahydrofolate + 5'-Phosphoribosyl-N-formylglycinamide (R04325, EC 2.1.2.2). Catalysed by phosphoribosylglycinamide formyltransferase 1: AA2016_4456.
* 5'-Phosphoribosyl-N-formylglycinamide <=> 2-(Formamido)-N1-(5'-phosphoribosyl)acetamidine. ATP + 5'-Phosphoribosyl-N-formylglycinamide + L-Glutamine + H2O <=> ADP + Orthophosphate + 2-(Formamido)-N1-(5'-phosphoribosyl)acetamidine + L-Glutamate (R04463, EC 6.3.5.3). Catalysed by phosphoribosylformylglycinamidine synthase subunit PurS: AA2016_3905; phosphoribosylformylglycinamidine synthase subunit PurQ / glutaminase: AA2016_3906; phosphoribosylformylglycinamidine synthase subunit PurL: AA2016_3910.
* 2-(Formamido)-N1-(5'-phosphoribosyl)acetamidine <=> Aminoimidazole ribotide. ATP + 2-(Formamido)-N1-(5'-phosphoribosyl)acetamidine <=> ADP + Orthophosphate + Aminoimidazole ribotide (R04208, EC 6.3.3.1). Catalysed by phosphoribosylformylglycinamidine cyclo-ligase: AA2016_4455.
* Aminoimidazole ribotide <=> 5-Carboxyamino-1-(5-phospho-D-ribosyl)imidazole. ATP + Aminoimidazole ribotide + HCO3- <=> ADP + Orthophosphate + 5-Carboxyamino-1-(5-phospho-D-ribosyl)imidazole (R07404, EC 6.3.4.18). Catalysed by 5-(carboxyamino)imidazole ribonucleotide synthase: AA2016_1472.
* 5-Carboxyamino-1-(5-phospho-D-ribosyl)imidazole <=> 1-(5-Phospho-D-ribosyl)-5-amino-4-imidazolecarboxylate (R07405, EC 5.4.99.18). Catalysed by 5-(carboxyamino)imidazole ribonucleotide mutase: AA2016_1473.
* 1-(5-Phospho-D-ribosyl)-5-amino-4-imidazolecarboxylate <=> 1-(5'-Phosphoribosyl)-5-amino-4-(N-succinocarboxamide)-imidazole. ATP + 1-(5-Phospho-D-ribosyl)-5-amino-4-imidazolecarboxylate + L-Aspartate <=> ADP + Orthophosphate + 1-(5'-Phosphoribosyl)-5-amino-4-(N-succinocarboxamide)-imidazole (R04591, EC 6.3.2.6). Catalysed by phosphoribosylaminoimidazole-succinocarboxamide synthase: AA2016_3904.
* 1-(5'-Phosphoribosyl)-5-amino-4-(N-succinocarboxamide)-imidazole <=> 1-(5'-Phosphoribosyl)-5-amino-4-imidazolecarboxamide. 1-(5'-Phosphoribosyl)-5-amino-4-(N-succinocarboxamide)-imidazole <=> Fumarate + 1-(5'-Phosphoribosyl)-5-amino-4-imidazolecarboxamide (R04559, EC 4.3.2.2). Catalysed by adenylosuccinate lyase: AA2016_3152.
* 1-(5'-Phosphoribosyl)-5-amino-4-imidazolecarboxamide <=> 1-(5'-Phosphoribosyl)-5-formamido-4-imidazolecarboxamide. 10-Formyltetrahydrofolate + 1-(5'-Phosphoribosyl)-5-amino-4-imidazolecarboxamide <=> Tetrahydrofolate + 1-(5'-Phosphoribosyl)-5-formamido-4-imidazolecarboxamide (R04560, EC 2.1.2.3). Catalysed by phosphoribosylaminoimidazolecarboxamide formyltransferase / IMP cyclohydrolase: AA2016_1256.
* (2S,3S)-3-Hydroxy-2-methylbutanoyl-CoA <=> 2-Methylacetoacetyl-CoA. (2S,3S)-3-Hydroxy-2-methylbutanoyl-CoA + NAD+ <=> 2-Methylacetoacetyl-CoA + NADH + H+ (R04203, EC 1.1.1.35). Catalysed by 3-hydroxyacyl-CoA dehydrogenase / enoyl-CoA hydratase / 3-hydroxybutyryl-CoA epimerase: AA2016_5324.
* (2S,3S)-3-Hydroxy-2-methylbutanoyl-CoA <=> 2-Methylbut-2-enoyl-CoA. (2S,3S)-3-Hydroxy-2-methylbutanoyl-CoA <=> 2-Methylbut-2-enoyl-CoA + H2O (R04204, EC 4.2.1.17). Catalysed by enoyl-CoA hydratase: AA2016_5504; 3-hydroxyacyl-CoA dehydrogenase / enoyl-CoA hydratase / 3-hydroxybutyryl-CoA epimerase: AA2016_5324.
* 2-Octaprenyl-6-methoxy-1,4-benzoquinone <=> 2-Octaprenyl-3-methyl-6-methoxy-1,4-benzoquinone. 2-Octaprenyl-6-methoxy-1,4-benzoquinone + S-Adenosyl-L-methionine <=> 2-Octaprenyl-3-methyl-6-methoxy-1,4-benzoquinone + S-Adenosyl-L-homocysteine (R04990). Catalysed by demethylmenaquinone methyltransferase / 2-methoxy-6-polyprenyl-1,4-benzoquinol methylase: AA2016_0120.
* 2-Octaprenyl-3-methyl-5-hydroxy-6-methoxy-1,4-benzoquinone <=> Ubiquinone-8. 2-Octaprenyl-3-methyl-5-hydroxy-6-methoxy-1,4-benzoquinone + S-Adenosyl-L-methionine <=> Ubiquinone-8 + S-Adenosyl-L-homocysteine (R05614, EC 2.1.1.64). Catalysed by 2-polyprenyl-6-hydroxyphenyl methylase / 3-demethylubiquinone-9 3-methyltransferase: AA2016_1804.
* meso-2,3-Butanediol <=> (R)-Acetoin. meso-2,3-Butanediol + NAD+ <=> (R)-Acetoin + NADH + H+ (R10505, EC 1.1.1.-). Catalysed by meso-butanediol dehydrogenase / (S,S)-butanediol dehydrogenase / diacetyl reductase: AA2016_3640.
* UDP-glucose <=> D-Glucose 1-phosphate. UTP + D-Glucose 1-phosphate <=> Diphosphate + UDP-glucose (R00289, EC 2.7.7.9). Catalysed by UTP--glucose-1-phosphate uridylyltransferase: AA2016_1060, AA2016_2021.
* UDP-glucose <=> Amylose. UDP-glucose + Amylose <=> UDP + Amylose (R00292, EC 2.4.1.11, 2.4.1.242). Catalysed by glycogenin: AA2016_0784.
* D-Fructose <=> D-Fructose 6-phosphate. ATP + D-Fructose <=> ADP + D-Fructose 6-phosphate (R00760, EC 2.7.1.4). Catalysed by fructokinase: AA2016_4750.
* Sucrose <=> D-Fructose. Sucrose + H2O <=> D-Fructose + D-Glucose (R00801, EC 3.2.1.20). Catalysed by alpha-glucosidase: AA2016_0310, AA2016_4738.
* UDP-glucose <=> alpha,alpha'-Trehalose 6-phosphate. UDP-glucose + alpha-D-Glucose 6-phosphate <=> UDP + alpha,alpha'-Trehalose 6-phosphate (R02737, EC 2.4.1.15). Catalysed by trehalose 6-phosphate synthase/phosphatase: AA2016_6329.
* alpha,alpha'-Trehalose 6-phosphate <=> alpha,alpha-Trehalose. alpha,alpha'-Trehalose 6-phosphate + H2O <=> alpha,alpha-Trehalose + Orthophosphate (R02778, EC 3.1.3.12). Catalysed by trehalose 6-phosphate synthase/phosphatase: AA2016_6329.
* (S)-3-Methyl-2-oxopentanoic acid + Enzyme N6-(lipoyl)lysine <=> [Dihydrolipoyllysine-residue (2-methylpropanoyl)transferase] S-(2-methylbutanoyl)dihydrolipoyllysine + CO2 (R04225, EC 1.2.4.4). Catalysed by 2-oxoisovalerate dehydrogenase E1 component subunit alpha: AA2016_1689; 2-oxoisovalerate dehydrogenase E1 component subunit beta: AA2016_1690.
* Prephytoene diphosphate <=> all-trans-Phytoene + Diphosphate (R07270, EC 2.5.1.32). Catalysed by 15-cis-phytoene synthase: AA2016_3354.
* Enzyme N6-(dihydrolipoyl)lysine + NAD+ <=> Enzyme N6-(lipoyl)lysine + NADH + H+ (R07618, EC 1.8.1.4). Catalysed by dihydrolipoyl dehydrogenase: AA2016_0977, AA2016_1692, AA2016_2627, AA2016_3784, AA2016_6105.

Other genes on the map:
* AA2016_4773: pyruvate phosphate dikinase [K01006; EC 2.7.9.1]
* AA2016_4041: phosphate acyltransferase [K03621; EC 2.3.1.274]
* AA2016_5019: Putative lipid carrier protein-like protein [K24843]

Modules complete in this genome:
* Valine/isoleucine biosynthesis, pyruvate => valine / 2-oxobutanoate => isoleucine (M00019)
* Cysteine biosynthesis, serine => cysteine (M00021)
* Shikimate pathway, phosphoenolpyruvate + erythrose-4P => chorismate (M00022)
* Tryptophan biosynthesis, chorismate => tryptophan (M00023)
* Histidine biosynthesis, PRPP => histidine (M00026)
* Glyoxylate cycle (M00012)
* Pantothenate biosynthesis, valine/L-aspartate => pantothenate (M00119)
* Threonine biosynthesis, aspartate => homoserine => threonine (M00018)
* Leucine biosynthesis, 2-oxoisovalerate => 2-oxoisocaproate (M00432)
* dTDP-L-Rha biosynthesis, Glc-1P => dTDP-L-Rha (M00793)
